Path2Models BMID000000142679: Glyoxylate and dicarboxylate metabolism
Organism: Desulfomonile tiedjei (strain ATCC 49306 / DSM 6799 / DCB-1)
24 reactions and 48 genes.
The model assigns no subsystems; reactions are grouped by the KEGG pathway of their KEGG reaction, so a group may be only a fragment of its pathway. Arrows are two-way because the pipeline did not curate directions.

1. isocitrate hydro-lyase (cis-aconitate-forming) (MNXR30609_i), EC 4.2.1.3
   H2O + cis-aconitate(3-) <=> isocitrate(3-)  (intracellular)
   Genes: Desti_1767

2. citrate hydro-lyase (cis-aconitate-forming) (MNXR443_i), EC 4.2.1.3, 4.2.1.4
   H2O + cis-aconitate(3-) <=> citrate  (intracellular)
   Genes: Desti_1767

3. acetyl-CoA:oxaloacetate C-acetyltransferase (thioester-hydrolysing) (MNXR1298_i), EC 2.3.3.1, 2.3.3.3, 4.1.3.7
   H2O + acetyl-CoA(4-) + oxaloacetate <=> H(+) + CoA + citrate  (intracellular)
   Genes: Desti_2613 or Desti_5089

4. Acetyl-CoA:acetyl-CoA C-acetyltransferase (MNXR341_i), EC 2.3.1.16, 2.3.1.9
   CoA + acetoacetyl-CoA(4-) <=> 2 acetyl-CoA(4-)  (intracellular)
   Genes: Desti_0807 or Desti_1477 or Desti_1637 or Desti_1764 or Desti_2138 or Desti_2159 or Desti_2250 or Desti_2452 or Desti_3732 or Desti_5039 or Desti_5425 or Desti_5426 or Desti_5428

5. L-Glutamate:ammonia ligase (ADP-forming) (MNXR32767_i), EC 6.3.1.2
   H(+) + L-glutamine zwitterion + ADP + phosphate <=> NH4(+) + ATP + L-glutamate  (intracellular)
   Genes: Desti_3607

6. Glycine:2-oxoglutarate aminotransferase (MNXR33777_i), EC 2.6.1.4, 2.6.1.44
   2-oxoglutarate + glycine <=> glyoxylate + L-glutamate  (intracellular)
   Genes: Desti_1316

7. L-Serine:glyoxylate aminotransferase (MNXR5465_i), EC 2.6.1.45
   L-serine + glyoxylate <=> glycine + 3-hydroxypyruvate  (intracellular)
   Genes: Desti_1316 or Desti_1040

8. 5,10-Methylenetetrahydrofolate:glycine hydroxymethyltransferase (MNXR2619_i), EC 2.1.2.1
   (6R)-5,10-methylenetetrahydrofolate + H2O + glycine <=> L-serine + (6S)-5,6,7,8-tetrahydrofolate  (intracellular)
   Genes: Desti_1040 or Desti_1461

9. glycine synthase (MNXR2758_i), EC 1.4.4.2, 1.8.1.4, 2.1.2.10
   glycine + (6S)-5,6,7,8-tetrahydrofolate + NAD(+) <=> NADH(2-) + CO(2) + NH4(+) + (6R)-5,10-methylenetetrahydrofolate  (intracellular)
   Genes: Desti_0746 or Desti_1179 or Desti_1462 or Desti_1461

10. Formate:NAD+ oxidoreductase (MNXR2200_i), EC 1.2.1.2
   formate + NAD(+) <=> NADH(2-) + CO(2)  (intracellular)
   Genes: Desti_1804 or Desti_1805 or Desti_2314 or Desti_2315 or Desti_2754 or Desti_3177 or Desti_2930

11. (S)-malate:NAD+ oxidoreductase (MNXR3464_i), EC 1.1.1.299, 1.1.1.37, 1.1.1.38
   H(+) + NADH(2-) + oxaloacetate <=> NAD(+) + (S)-malate  (intracellular)
   Genes: Desti_3839

12. D-Glycerate:NAD+ 2-oxidoreductase (MNXR2769_i), EC 1.1.1.26, 1.1.1.29, 1.1.1.79, 1.1.1.81
   H(+) + NADH(2-) + 3-hydroxypyruvate <=> D-glycerate + NAD(+)  (intracellular)
   Genes: Desti_5526

13. D-Glycerate:NADP+ 2-oxidoreductase (MNXR3016_i), EC 1.1.1.79, 1.1.1.81, 1.1.1.92
   H(+) + 3-hydroxypyruvate + NADPH <=> D-glycerate + NADP(+)  (intracellular)
   Genes: Desti_5526

14. glycolate:NADP+ oxidoreductase (MNXR2760_i), EC 1.1.1.26, 1.1.1.79
   H(+) + NADPH + glyoxylate <=> glycolate + NADP(+)  (intracellular)
   Genes: Desti_2231 or Desti_3223

15. Glycolate:oxygen 2-oxidoreductase (MNXR2764_i), EC 1.1.3.-, 1.1.3.15
   hydrogen peroxide + glyoxylate <=> glycolate + dioxygen  (intracellular)
   Genes: Desti_2231 or Desti_3223

16. Glycolate:NAD+ oxidoreductase (MNXR2759_i), EC 1.1.1.26, 1.1.1.29, 1.1.1.79
   H(+) + NADH(2-) + glyoxylate <=> glycolate + NAD(+)  (intracellular)
   Genes: Desti_2231 or Desti_3223

17. glycolate:acceptor 2-oxidoreductase (MNXR56637_i), EC 1.1.99.14
   AH2 + glyoxylate <=> glycolate + an oxidized electron acceptor  (intracellular)
   Genes: Desti_2231 or Desti_3223

18. D-Ribulose 1,5-bisphosphate oxygenase (MNXR13127_i), EC 4.1.1.-, 4.1.1.39
   2 H(+) + 3-phospho-D-glycerate + 2-phosphonatoglycolate(3-) <=> D-ribulose 1,5-bisphosphate(4-) + dioxygen  (intracellular)
   Genes: Desti_2961

19. (R)-Methylmalonyl-CoA CoA-carbonylmutase (MNXR3604_i), EC 5.4.99.2
   succinyl-CoA(5-) <=> (R)-methylmalonyl-CoA(5-)  (intracellular)
   Genes: Desti_1832 or Desti_1833 or Desti_2572 or Desti_2975 or Desti_4050

20. Methylmalonyl-CoA epimerase (MNXR3601_i), EC 5.1.99.1
   (R)-methylmalonyl-CoA(5-) <=> (S)-methylmalonyl-CoA(5-)  (intracellular)
   Genes: Desti_2972 or Desti_3852

21. Propanoyl-CoA:carbon-dioxide ligase (ADP-forming) (MNXR4384_i), EC 6.4.1.3
   H(+) + (S)-methylmalonyl-CoA(5-) + ADP + phosphate <=> ATP + bicarbonate + propionyl-CoA(4-)  (intracellular)
   Genes: Desti_3940 or Desti_3941 or Desti_4049

22. N-Formyl-L-kynurenine amidohydrolase (MNXR2258_i), EC 3.5.1.9
   H(+) + L-kynurenine zwitterion + formate <=> N-formyl-L-kynurenine zwitterion + H2O  (intracellular)
   Genes: Desti_2107 or Desti_3828

23. (3R)-3-Hydroxybutanoyl-CoA hydro-lyase (MNXR154_i), EC 1.1.1.36, 4.2.1.55
   H2O + crotonoyl-CoA(4-) <=> (R)-3-hydroxybutanoyl-CoA(4-)  (intracellular)
   Genes: Desti_5431

24. (2S)-ethylmalonyl-CoA epimerase (MNXR61288_i), EC 5.1.99.1
   (2S)-ethylmalonyl-CoA <=> (S)-ethylmalonyl-CoA  (intracellular)
   Genes: Desti_2972 or Desti_3852